AGORA2 Staphylococcus aureus M0102: Pyruvate metabolism
Organism: Staphylococcus aureus M0102
22 reactions and 26 genes.

1. aldehyde dehydrogenase (aminoacetaldehyde, nad[c]), EC 1.2.1.3
   Aminoacetaldehyde + Water + Nicotinamide adenine dinucleotide <-> Glycine + 2 proton + Nicotinamide adenine dinucleotide - reduced  (cytosol)
   Genes: SWO_RS12925 or SWO_RS13815
   MetaNetX MNXR27865

2. acetoin dehydrogenase, EC 1.1.1.5
   (R)-Acetoin + Nicotinamide adenine dinucleotide -> Diacetyl + proton + Nicotinamide adenine dinucleotide - reduced  (cytosol)
   Genes: SWO_RS17280
   MetaNetX MNXR15024

3. 2-Oxogluterate synthase, EC 1.2.4.2, 1.8.1.4, 2.3.1.61
   Carbon dioxide + Nicotinamide adenine dinucleotide - reduced + Succinyl-CoA -> 2-Oxoglutarate + Coenzyme A + Nicotinamide adenine dinucleotide  (cytosol)
   Genes: SWO_RS10275 or SWO_RS10270
   MetaNetX MNXR595

4. alcohol dehydrogenase (glycerol), EC 1.1.1.1
   D-Glyceraldehyde + proton + Nicotinamide adenine dinucleotide - reduced <-> Glycerol + Nicotinamide adenine dinucleotide  (cytosol)
   Genes: SWO_RS04150 or SWO_RS06640
   MetaNetX MNXR68334

5. Dihydroxyacetone phosphotransferase, EC 2.7.1.121
   glycerone + Phosphoenolpyruvate -> Dihydroxyacetone phosphate + Pyruvate  (cytosol)
   Genes: SWO_RS06865 or SWO_RS06865 or SWO_RS06860 or SWO_RS06855
   MetaNetX MNXR1539

6. D-Lactate Dehydrogenase, EC 1.1.1.28
   D-lactate + Nicotinamide adenine dinucleotide <-> proton + Nicotinamide adenine dinucleotide - reduced + Pyruvate  (cytosol)
   Genes: SWO_RS15775 or SWO_RS15955
   Rhea 16372; KEGG R00704; MetaNetX MNXR101037

7. pyruvate formate lyase, EC 2.3.1.54
   Coenzyme A + Pyruvate -> Acetyl-CoA + Formate  (cytosol)
   Genes: SWO_RS04530 or SWO_RS04535
   MetaNetX MNXR4175

8. acetaldehyde dehydrogenase (acetylating), EC 1.2.1.10
   Acetaldehyde + Coenzyme A + Nicotinamide adenine dinucleotide <-> Acetyl-CoA + proton + Nicotinamide adenine dinucleotide - reduced  (cytosol)
   Genes: SWO_RS04150
   MetaNetX MNXR353

9. Acetyl-CoA:carbon-dioxide ligase (ADP-forming), EC 6.4.1.2
   Acetyl-CoA + Carboxybiotin-carboxyl-carrier protein -> Holocarboxylase (biotin covalent bound to Lys residue of apoC) + Malonyl-CoA  (cytosol)
   Genes: SWO_RS11650 and SWO_RS11655
   MetaNetX MNXR48676

10. phosphotransacetylase, EC 2.3.1.8
   Acetyl-CoA + hydrogenphosphate <-> Acetyl phosphate + Coenzyme A  (cytosol)
   Genes: SWO_RS06555
   MetaNetX MNXR4502

11. acetate kinase, EC 2.7.2.1
   Acetate + ATP <-> Acetyl phosphate + ADP  (cytosol)
   Genes: SWO_RS11705
   MetaNetX MNXR390

12. acylphosphatase (2), EC 3.6.1.7
   Acetyl phosphate + Water -> Acetate + proton + hydrogenphosphate  (cytosol)
   Genes: SWO_RS10230
   MetaNetX MNXR461

13. pyruvate oxidase, EC 1.2.2.2
   Water + Pyruvate + Ubiquinone-8 -> Acetate + Carbon dioxide + Ubiquinol-8  (cytosol)
   Genes: SWO_RS15855 or SWO_RS15855
   MetaNetX MNXR55841

14. pyruvate decarboxylase, EC 4.1.1.1
   proton + Pyruvate -> Acetaldehyde + Carbon dioxide  (cytosol)
   Genes: SWO_RS04345
   MetaNetX MNXR4550

15. Hydroxyacylglutathione Hydrolase, EC 3.1.2.6
   Water + (R)-S-lactoylglutathionate(1-) -> Reduced glutathione + proton + D-lactate  (cytosol)
   Genes: SWO_RS10915
   Rhea 25248; KEGG R01736; MetaNetX MNXR100353

16. D-Lactate dehydrogenase irreversible, EC 1.1.2.4, 1.1.2.5
   2 Ferricytochrome c + D-lactate -> 2 Ferrocytochrome C + 2 proton + Pyruvate  (cytosol)
   Genes: SWO_RS15775 or SWO_RS15955
   MetaNetX MNXR68632

17. D-lactate dehydrogenase, EC 1.1.2.4
   D-lactate + Ubiquinone-8 -> Pyruvate + Ubiquinol-8  (cytosol)
   Genes: SWO_RS15955 or SWO_RS15775
   MetaNetX MNXR69308

18. Lactaldehyde Dehydrogenase, EC 1.2.1.22
   Water + (S)-lactaldehyde + Nicotinamide adenine dinucleotide -> 2 proton + L-lactate + Nicotinamide adenine dinucleotide - reduced  (cytosol)
   Genes: SWO_RS04245
   Rhea 14280; KEGG R01446; MetaNetX MNXR101018

19. L-Lactate dehydrogenase, irreversible
   2 Ferricytochrome c + L-lactate -> 2 Ferrocytochrome C + 2 proton + Pyruvate  (cytosol)
   Genes: SWO_RS16165 or SWO_RS04605

20. L-Lactate dehydrogenase (ubiquinone), EC 1.1.2.3
   L-lactate + Ubiquinone-8 -> Pyruvate + Ubiquinol-8  (cytosol)
   Genes: SWO_RS04605 or SWO_RS16165
   MetaNetX MNXR55668

21. L-Lactate dehydrogenase (menaquinone), EC 1.1.2.3
   L-lactate + Menaquinone 8 -> Menaquinol 8 + Pyruvate  (cytosol)
   Genes: SWO_RS04605 or SWO_RS16165
   MetaNetX MNXR69304

22. Malic Enzyme (NADP), EC 1.1.1.40
   L-malate + Nicotinamide adenine dinucleotide phosphate -> Carbon dioxide + Nicotinamide adenine dinucleotide phosphate - reduced + Pyruvate  (cytosol)
   Genes: SWO_RS11660
   Rhea 18256; KEGG R00216; MetaNetX MNXR101443